One subsystem of ZS_bin_18_pep (JianfengLiu1/Biohydrogen_GEMs_iMeta), a genome-scale metabolic model of an organism or community that the file does not name: 6 reactions and 2 genes.
The model file names no subsystems; reactions are grouped by the subsystem or pathway that their identifiers have in BiGG, VMH, KEGG or MetaCyc, so a group may be only a fragment of its pathway.

1. Deoxycytidine kinase, EC 2.7.1.145, 2.7.1.213, 2.7.1.74
   ATP + Deoxycytidine => ADP + DCMP + H+  (cytosol)
   Genes: ZS_bin_18_GM000174

2. NAD kinase  GTP, EC 2.7.1.23
   GTP + NAD+ => GDP + H+ + NADP+  (cytosol)
   Genes: ZS_bin_18_GM000739

3. NAD kinase  dATP, EC 2.7.1.23
   DATP + NAD+ => DADP + H+ + NADP+  (cytosol)
   Genes: ZS_bin_18_GM000739

4. NAD kinase  dGTP, EC 2.7.1.23
   DGTP + NAD+ => DGDP + H+ + NADP+  (cytosol)
   Genes: ZS_bin_18_GM000739

5. NAD kinase  dCTP, EC 2.7.1.23
   DCTP + NAD+ => DCDP + H+ + NADP+  (cytosol)
   Genes: ZS_bin_18_GM000739

6. NAD kinase  dTTP, EC 2.7.1.23
   DTTP + NAD+ => DTDP + H+ + NADP+  (cytosol)
   Genes: ZS_bin_18_GM000739

Subsystem: Nucleotides and nucleic acids